One subsystem of SRR9274647.asm1 (Gibbons-Lab/2021_microbiome_course_data), a genome-scale metabolic model of an organism or community that the file does not name: 4 reactions and 3 genes.
The model file names no subsystems; reactions are grouped by the subsystem or pathway that their identifiers have in BiGG, VMH, KEGG or MetaCyc, so a group may be only a fragment of its pathway.

1. 2-dehydro-3-deoxy-phosphogluconate aldolase, EC 4.1.3.16, 4.1.3.42
   4 Hydroxy 2 oxoglutarate <=> Glyoxylate + Pyruvate  (cytosol)
   Rhea 18169, 18170; KEGG R00470; MetaNetX MNXR97219

2. Glyoxylate oxidase
   Glyoxylate + H2O + NAD+ => 2 H+ + NADH + Oxalate  (cytosol)
   Genes: k141_19_207
   MetaNetX MNXR100304

3. Serine-glyoxilate aminotransferase, EC 2.6.1.45
   Glyoxylate + L-Serine <=> Glycine + Hydroxypyruvate  (cytosol)
   Rhea 19125, 19126; KEGG R00588; MetaNetX MNXR104361

4. (3R)-3-Hydroxybutanoyl-CoA hydro-lyase, EC 4.2.1.55
   (R)-3-Hydroxybutyryl-CoA <=> Crotonoyl-CoA + H2O  (cytosol)
   Genes: k141_12_66 or k141_12_67
   MetaNetX MNXR94890

Genes: k141_19_207, k141_12_66, k141_12_67

Subsystem: Glyoxylate and dicarboxylate metabolism